Carotenoid biosynthesis in an organism or community that the file does not name
Subsystem of ModelinRefCondition_udpgal_c (bgoli/cbmpy-dev), a genome-scale metabolic model of an organism or community that the file does not name. It holds 13 reactions.
The model file names no subsystems; reactions are grouped by the subsystem or pathway that their identifiers have in BiGG, VMH, KEGG or MetaCyc, so a group may be only a fragment of its pathway.

1. Geranylgeranyl-diphosphate_geranylgeranyl-diphosphate geranylgeranyltransferase (PHYTES), EC 2.5.1.32, 2.5.1.99
   2 Geranylgeranyl diphosphate → Diphosphate + Prephytoene diphosphate  (cytosol)

2. prephytoene diphosphate_geranylgeranyl-diphosphategeranylgeranyltransferase (PHYTES2)
   Prephytoene diphosphate → Diphosphate + Phytoene  (cytosol)

3. Phytoene dehydrogenase (PHYTEDH1)
   NAD+ + Phytoene → H+ + NADH + Phytofluene  (cytosol)

4. Phytofluene dehydrogenase(2) (PHYTFDH2)
   NADP+ + Phytofluene → H+ + NADPH + zeta-Carotene  (cytosol)

5. zeta-carotene desaturase (ZCAROTDH1)
   H+ + O2 + NADPH + zeta-Carotene → 2 H2O + NADP+ + Neurosporene  (cytosol)

6. zeta-carotene desaturase(2) (ZCAROTDH2)
   H+ + O2 + NADPH + Neurosporene → 2 H2O + NADP+ + Lycopene  (cytosol)

7. Lycopene cyclase (LYCOPC), EC 5.5.1.19
   Lycopene → gamma-Carotene  (cytosol)

8. gamma carotene bcyclase (GCATENEC), EC 5.5.1.19
   gamma-Carotene → beta-Carotene  (cytosol)

9. beta-carotene ketolase (BCAROKE), EC 1.13.99, 1.14.99
   O2 + beta-Carotene → H2O + Echinenone  (cytosol)

10. beta-carotene hydroxylase (BCAROHX)
   H+ + O2 + NADPH + beta-Carotene → H2O + NADP+ + beta-Cryptoxanthin  (cytosol)

11. beta-carotene hydroxylase (BCAROHX2)
   H+ + O2 + NADPH + beta-Cryptoxanthin → H2O + NADP+ + Zeaxanthin  (cytosol)

12. Phytofluene dehydrogenase (PHYTFDH1)
   NAD+ + Phytofluene → H+ + NADH + zeta-Carotene  (cytosol)

13. Phytoene dehydrogenase(2) (PHYTEDH2)
   NADP+ + Phytoene → H+ + NADPH + Phytofluene  (cytosol)